Pathway: Carbon fixation pathways in prokaryotes - Flavobacterium psychrophilum FPG3
KEGG pathway fpo00720
Organism: Flavobacterium psychrophilum FPG3 (Prokaryotes > Bacteria > Bacteroidota > Flavobacterium)
Genes are placed on KEGG's reference pathway by orthology. The organism may not use every step.
Only part of this genome's gene assignments is listed here.
Class: Metabolism > Energy metabolism

[Reactions]
Acetyl-CoA => Malonyl-CoA. ATP + Acetyl-CoA + HCO3- <=> ADP + Orthophosphate + Malonyl-CoA (R00742, EC 6.4.1.2). Catalysed by acetyl-CoA carboxylase, biotin carboxylase subunit: FPG3_11935; acetyl-CoA carboxylase carboxyl transferase subunit alpha: FPG3_05480; acetyl-CoA carboxylase carboxyl transferase subunit beta: FPG3_01760; acetyl-CoA carboxylase biotin carboxyl carrier protein: FPG3_11940.
(R)-Methylmalonyl-CoA <=> Succinyl-CoA (R00833, EC 5.4.99.2). Catalysed by methylmalonyl-CoA mutase: FPG3_03885.
Succinate <=> Fumarate. Quinone + Succinate <=> Hydroquinone + Fumarate (R02164, EC 1.3.5.1). Catalysed by succinate dehydrogenase flavoprotein subunit: sdhA (FPG3_00520).
Fumarate <=> (S)-Malate. (S)-Malate <=> Fumarate + H2O (R01082, EC 4.2.1.2). Catalysed by fumarate hydratase, class II: fumC (FPG3_10020).
Acetoacetyl-CoA => Acetyl-CoA. 2 Acetyl-CoA <=> CoA + Acetoacetyl-CoA (R00238, EC 2.3.1.9). Catalysed by acetyl-CoA C-acetyltransferase: FPG3_06250.
Oxaloacetate => (S)-Malate. (S)-Malate + NAD+ <=> Oxaloacetate + NADH + H+ (R00342, EC 1.1.1.37). Catalysed by malate dehydrogenase: FPG3_05070.
Succinate => Succinyl-CoA. ATP + Succinate + CoA <=> ADP + Orthophosphate + Succinyl-CoA (R00405, EC 6.2.1.5). Catalysed by succinyl-CoA synthetase beta subunit: sucC (FPG3_10285).
Acetate => Acetyl-CoA. ATP + Acetate + CoA <=> AMP + Diphosphate + Acetyl-CoA (R00235, EC 6.2.1.1). Catalysed by acetyl-CoA synthetase: FPG3_10455.
